# Streptomycin biosynthesis - Achromobacter xylosoxidans NCTC10807
KEGG pathway axx00521
Organism: Achromobacter xylosoxidans NCTC10807 (Prokaryotes > Bacteria > Betaproteobacteria > Achromobacter)
Projected from a reference pathway through KEGG orthologs, so not all of it need apply to this organism.
Class: Metabolism > Biosynthesis of other secondary metabolites

## dTDP-L-Rha biosynthesis, Glc-1P => dTDP-L-Rha (module M00793, complete in this genome)
1) D-Glucose 1-phosphate => dTDP-glucose. dTTP + D-Glucose 1-phosphate <=> Diphosphate + dTDP-glucose (R02328, EC 2.7.7.24). Catalysed by glucose-1-phosphate thymidylyltransferase: rmlA_2 (ERS451415_06059).
2) dTDP-glucose => dTDP-4-oxo-6-deoxy-D-glucose. dTDP-glucose <=> dTDP-4-oxo-6-deoxy-D-glucose + H2O (R06513, EC 4.2.1.46). Catalysed by dTDP-glucose 4,6-dehydratase: rfbB (ERS451415_06060).
3) dTDP-4-oxo-6-deoxy-D-glucose <=> dTDP-4-dehydro-beta-L-rhamnose (R06514, EC 5.1.3.13). Catalysed by dTDP-4-dehydrorhamnose 3,5-epimerase: rmlC (ERS451415_06058).
4) dTDP-4-dehydro-beta-L-rhamnose => dTDP-L-rhamnose. dTDP-L-rhamnose + NADP+ <=> dTDP-4-dehydro-beta-L-rhamnose + NADPH + H+ (R02777, EC 1.1.1.133). Catalysed by dTDP-4-dehydrorhamnose reductase: rfbD (ERS451415_02066).

## Further reactions
D-Glucose 1-phosphate <=> D-Glucose 6-phosphate (R08639, EC 5.4.2.2). Catalysed by phosphomannomutase / phosphoglucomutase: algC_2 (ERS451415_05389), algC_1 (ERS451415_04352).
1D-myo-Inositol 3-phosphate => myo-Inositol. 1D-myo-Inositol 3-phosphate + H2O <=> myo-Inositol + Orthophosphate (R01187, EC 3.1.3.25). Catalysed by myo-inositol-1(or 4)-monophosphatase: suhB_1 (ERS451415_00830), suhB_3 (ERS451415_04449).

## Modules complete in this genome
dTDP-L-Rha biosynthesis, Glc-1P => dTDP-L-Rha (M00793)
